Fructose and mannose metabolism in an organism or community that the file does not name
Subsystem of allWorkspace (diCenzo-GC/Tn-Core), a genome-scale metabolic model of an organism or community that the file does not name. It holds 8 reactions and 11 genes.
The model file names no subsystems; reactions are grouped by the subsystem or pathway that their identifiers have in BiGG, VMH, KEGG or MetaCyc, so a group may be only a fragment of its pathway.

1. GDP:D-mannose-1-phosphate guanylyltransferase, EC 2.7.7.22
   D-Mannose1-phosphate + GDP <-> H+ + Phosphate + GDP-mannose  (cytosol)
   Genes: smb21082
   Note: PROTEIN_ASSOCIATION:manC;KEGG_RID:R00883;PROTEIN_CLASS:2.7.7.22

2. D-Fructose 1-phosphate D-glyceraldehyde-3-phosphate-lyase, EC 4.1.2.13
   D-fructose-1-phosphate <-> Glycerone-phosphate + D-Glyceraldehyde  (cytosol)
   Genes: smb21192 or smb20199
   Note: PROTEIN_ASSOCIATION:(cbbA2 or cbbA);KEGG_RID:R02568;PROTEIN_CLASS:4.1.2.13

3. L-Rhamnulose-1-phosphate lactaldehyde-lyase, EC 4.1.2.19
   L-Rhamnulose 1-phosphate <-> Glycerone-phosphate + L-Lactaldehyde  (cytosol)
   Genes: smc02322 and smc02322
   Note: PROTEIN_ASSOCIATION:(smc02322 and smc02322);KEGG_RID:R02263;PROTEIN_CLASS:4.1.2.19

4. L-Rhamnose ketol-isomerase, EC 5.3.1.14
   L-Rhamnose <-> L-Rhamnulose  (cytosol)
   Genes: smc02321
   Note: PROTEIN_ASSOCIATION:smc02321;KEGG_RID:R02437;PROTEIN_CLASS:5.3.1.14

5. ATP:L-rhamnulose 1-phosphotransferase, EC 2.7.1.5
   ATP + L-Rhamnulose <-> ADP + L-Rhamnulose 1-phosphate  (cytosol)
   Genes: smb20489
   Note: PROTEIN_ASSOCIATION:smb20489;KEGG_RID:R03014;PROTEIN_CLASS:2.7.1.5

6. ATP:L-rhamnulose 1-phosphotransferase, EC 2.7.1.5
   ATP + L-Rhamnulose <-> ADP + L-Rhamnulose 1-phosphate  (cytosol)
   Genes: smc03003
   Note: PROTEIN_ASSOCIATION:rhaK;PROTEIN_CLASS:2.7.1.5

7. D-Glucitol:NAD+ 2-oxidoreductase, EC 1.1.1.124, 1.1.1.138, 1.1.1.14
   NAD + Sorbitol <-> H+ + NADH + D-Fructose  (cytosol)
   Genes: sma1417 or smc02771 or smc01214
   Note: PROTEIN_ASSOCIATION:(sma1417 or smc02771 or smc01214);KEGG_RID:R00875;PROTEIN_CLASS:1.1.1.15

8. D-Mannitol:NAD+ 2-oxidoreductase, EC 1.1.1.11, 1.1.1.124, 1.1.1.138
   NAD + D-Mannitol <-> H+ + NADH + D-Fructose  (cytosol)
   Genes: smc01500
   Note: PROTEIN_ASSOCIATION:smoS;KEGG_RID:R00868;PROTEIN_CLASS:1.1.1.11

Genes: smb21082, smb20489, smb21192, smb20199, smc02321, sma1417, smc02771, smc01214, smc01500, smc02322, smc03003